Cardiolipin Biosynthesis CL(14:0/14:1(9Z)/18:1(9Z)/20:1(13Z)) (PW008630)

Organism: Saccharomyces cerevisiae S288C
Source: YMDB

Reactions of these enzymes among the pathway's metabolites:
1. PA(14:0/14:1(9Z)) + Hydrogen Ion + Cytidine triphosphate => Pyrophosphate + CDP-DG(14:0/14:1(9Z)); enzyme: Phosphatidate cytidylyltransferase (CDS1), Phosphatidate cytidylyltransferase, mitochondrial (TAM41)
2. CDP-DG(14:0/14:1(9Z)) + Glycerol 3-phosphate => PGP(16:0/16:0) + Hydrogen Ion + Cytidine monophosphate; enzyme: CDP-diacylglycerol--glycerol-3-phosphate 3-phosphatidyltransferase (PGS1)
3. PGP(16:0/16:0) + water => phosphate + PG(16:0/16:0); enzyme: Phosphatidylglycerophosphatase GEP4, mitochondrial (GEP4)
4. PG(16:0/16:0) + CDP-DG(18:1(9Z)/20:1(13Z)) => Cytidine monophosphate + Hydrogen Ion + CL(14:0/14:1(9Z)/18:1(9Z)/20:1(13Z)); enzyme: Cardiolipin synthase (CRD1)
5. CL(14:0/14:1(9Z)/18:1(9Z)/20:1(13Z)) => 1-MLCL(0:0/14:0/14:1(9Z)/18:1(9Z)); enzyme: Cld1p (N1P9W4)
6. 2-MLCL(14:0/14:1(9Z)/18:1(9Z)/0:0) => CL(14:0/14:1(9Z)/18:1(9Z)/20:1(13Z)); enzyme: Taz1p (N1NWI7)

Proteins:
Probable 1-acyl-sn-glycerol-3-phosphate acyltransferase (SLC1, YDL052C, P33333); Glycerol-3-phosphate O-acyltransferase 1 (GPT1, YBL011W, P32784); Glycerol-3-phosphate O-acyltransferase 2 (GPT2, YKR067W, P36148); Lysophospholipid acyltransferase (ALE1, YOR175C, Q08548); CDP-diacylglycerol--glycerol-3-phosphate 3-phosphatidyltransferase (PGS1, YCL004W, P25578); Phosphatidate cytidylyltransferase (CDS1, YBR029C, P38221); Cardiolipin synthase (CRD1, YDL142C, Q07560); Lipase 5 (TGL5, YOR081C, Q12043); Lipase 4 (TGL4, YKR089C, P36165); Phosphatidylglycerophosphatase GEP4, mitochondrial (GEP4, YHR100C, P38812); Taz1p (N1NWI7); Cld1p (N1P9W4); Mitochondrial distribution and morphology protein 35 (MDM35, YKL053C-A, O60200); Mitochondrial distribution and morphology protein 10 (MDM10, YAL010C, P18409); Maintenance of mitochondrial morphology protein 1 (MMM1, YLL006W, P41800); Mitochondrial distribution and morphology protein 34 (MDM34, YGL219C, P53083); Phosphatidate cytidylyltransferase, mitochondrial (TAM41, YGR046W, P53230); Protein UPS1, mitochondrial (UPS1, YLR193C, Q05776); Lysophosphatidic acid:oleoyl-CoA acyltransferase 1 (LOA1, YPR139C, Q06508); Mitochondrial distribution and morphology protein 12 (MDM12, YOL009C, Q92328)

Metabolites:
Coenzyme A; Glycerol 3-phosphate; Pyrophosphate; LPA(16:0/0:0); Cytidine triphosphate; Palmityl-CoA; Dihydroxyacetone phosphate; Cytidine monophosphate; NADPH; NADP; hexadec-2-enoyl-CoA; palmitoyl-CoA; hydron; water; phosphate; PA(16:0/16:1(9Z)); CL(14:0/14:1(9Z)/18:1(9Z)/20:1(13Z)); 1-MLCL(0:0/14:0/14:1(9Z)/18:1(9Z)); 2-MLCL(14:0/14:1(9Z)/18:1(9Z)/0:0); CDP-DG(14:0/14:1(9Z)); CDP-DG(18:1(9Z)/20:1(13Z)); PA(14:0/14:1(9Z)); PGP(16:0/16:0); PG(16:0/16:0); Glycerone phosphate